One subsystem of model_Formicicum_model (pg42876/Formicicum_project), a genome-scale metabolic model of an organism or community that the file does not name: 16 reactions and 12 genes.

1. ATP + UDP <=> ADP + UTP, EC 2.7.4.6
   UDP + ATP <-> ADP + UTP  (cytoplasmic)
   Genes: ndk [A994_08641]

2. ATP + UTP + Ammonia => ADP + Orthophosphate + CTP, EC 6.3.4.2
   UTP + Ammonia + ATP -> CTP + ADP + Orthophosphate  (cytoplasmic)
   Genes: pyrG [A994_10519]

3. CTP + Formate <=> dCTP + CO2 + H2O, EC 1.1.98.6
   CTP + Formate <-> dCTP + CO2 + H2O  (cytoplasmic)
   Genes: A994_02200

4. dCTP + 2 H2O => dUMP + Diphosphate + Ammonia, EC 3.5.4.30
   dCTP + 2 H2O -> dUMP + Diphosphate + Ammonia  (cytoplasmic)
   Genes: dcd [A994_12448]

5. ATP + dUMP <=> ADP + dUDP, EC 3.6.1.5, 3.6.1.39
   dUMP + ATP <-> dUDP + ADP  (cytoplasmic)

6. ATP + dUDP <=> ADP + dUTP, EC 2.7.4.6
   dUDP + ATP <-> dUTP + ADP  (cytoplasmic)
   Genes: ndk [A994_08641]

7. dUTP + H2O => dUMP + Diphosphate, EC 3.6.1.23
   dUTP + H2O -> dUMP + Diphosphate  (cytoplasmic)
   Genes: A994_08281

8. UTP + Formate <=> dUTP + CO2 + H2O, EC 1.13.12.22
   UTP + Formate <-> dUTP + CO2 + H2O  (cytoplasmic)

9. ATP + UTP + L-Glutamine + H2O => ADP + Orthophosphate + CTP + L-Glutamate, EC 6.3.4.2
   L-Glutamine + UTP + ATP + H2O -> CTP + ADP + Orthophosphate + L-Glutamate  (cytoplasmic)
   Genes: pyrG [A994_10519]

10. 2 ATP + L-Glutamine + HCO3- + H2O => 2 ADP + Orthophosphate + L-Glutamate + Carbamoyl phosphate, EC 6.3.5.5
   L-Glutamine + 2 ATP + HCO3- + H2O -> 2 ADP + Orthophosphate + L-Glutamate + Carbamoyl phosphate  (cytoplasmic)
   Genes: A994_09803 or A994_09798

11. Carbamoyl phosphate + L-Aspartate => Orthophosphate + N-Carbamoyl-L-aspartate, EC 2.1.3.2
   L-Aspartate + Carbamoyl phosphate -> N-Carbamoyl-L-aspartate + Orthophosphate  (cytoplasmic)
   Genes: pyrB [A994_01505]

12. (S)-Dihydroorotate + H2O <=> N-Carbamoyl-L-aspartate, EC 3.5.2.3
   H2O + (S)-Dihydroorotate <-> N-Carbamoyl-L-aspartate  (cytoplasmic)
   Genes: A994_12697

13. Orotidine 5'-phosphate => UMP + CO2, EC 4.1.1.23
   Orotidine 5'-phosphate -> CO2 + UMP  (cytoplasmic)
   Genes: A994_12296

14. ATP + UMP <=> ADP + UDP, EC 2.7.4.4, 2.7.4.22, 2.7.4.14
   ATP + UMP <-> UDP + ADP  (cytoplasmic)
   Genes: A994_05295

15. Orotidine 5'-phosphate + Diphosphate <=> Orotate + 5-Phospho-alpha-D-ribose 1-diphosphate, EC 2.4.2.10
   Diphosphate + Orotidine 5'-phosphate <-> Orotate + 5-Phospho-alpha-D-ribose 1-diphosphate  (cytoplasmic)
   Genes: pyrE [A994_08836]

16. (S)-Dihydroorotate + NAD+ <=> Orotate + H+ + NADH, EC 2.4.1.373
   NAD+ + (S)-Dihydroorotate <-> Orotate + NADH + H+  (cytoplasmic)

Subsystem: Pyrimidine metabolism